One subsystem of ATLASmodel_new (apachecolab/GEM-Generation-Pipeline), a genome-scale metabolic model of an organism or community that the file does not name: 4 reactions.
The model file names no subsystems; reactions are grouped by the subsystem or pathway that their identifiers have in BiGG, VMH, KEGG or MetaCyc, so a group may be only a fragment of its pathway.

1. R127798
   H2O + Dolichyl beta-D-glucosyl phosphate <=> D-Glucose + Dolichyl phosphate

2. R72977
   Dolichyl phosphate + CDP <=> CTP + Dolichol

3. R127643
   Orthophosphate + Dolichol <=> H2O + Dolichyl phosphate

4. R130741
   Orthophosphate + Dolichyl phosphate <=> H2O + Dolichyl diphosphate

Subsystem: N-Glycan biosynthesis